Cardiolipin Biosynthesis CL(18:1(9Z)/18:4(6Z,9Z,12Z,15Z)/22:6(4Z,7Z,10Z,13Z,16Z,19Z)/20:5(5Z,8Z,11Z,14Z,17Z)) (SMP0653649)

Organism: Rattus norvegicus
Category: Metabolite Pathway / Metabolic

Description:
Cardiolipin (CL) is an important component of the inner mitochondrial membrane where it constitutes about 20% of the total lipid composition. It is essential for the optimal function of numerous enzymes that are involved in mitochondrial energy metabolism (Wikipedia). Cardiolipin biosynthesis occurs mainly in the mitochondria, but there also exists an alternative synthesis route for CDP-diacylglycerol that takes place in the endoplasmic reticulum. This second route may supplement this pathway. All membrane-localized enzymes are coloured dark green in the image. First, dihydroxyacetone phosphate (or glycerone phosphate) from glycolysis is used by the cytosolic enzyme glycerol-3-phosphate dehydrogenase [NAD(+)] to synthesize sn-glycerol 3-phosphate. Second, the mitochondrial outer membrane enzyme glycerol-3-phosphate acyltransferase esterifies an acyl-group to the sn-1 position of sn-glycerol 3-phosphate to form 1-acyl-sn-glycerol 3-phosphate (lysophosphatidic acid or LPA). Third, the enzyme 1-acyl-sn-glycerol-3-phosphate acyltransferase converts LPA into phosphatidic acid (PA or 1,2-diacyl-sn-glycerol 3-phosphate) by esterifying an acyl-group to the sn-2 position of the glycerol backbone. PA is then transferred to the inner mitochondrial membrane to continue cardiolipin synthesis. Fourth, magnesium-dependent phosphatidate cytidylyltransferase catalyzes the conversion of PA into CDP-diacylglycerol. Fifth, CDP-diacylglycerol--glycerol-3-phosphate 3-phosphatidyltransferase synthesizes phosphatidylglycerophosphate (PGP). Sixth, phosphatidylglycerophosphatase and protein-tyrosine phosphatase dephosphorylates PGP to form phosphatidylglycerol (PG). Last, cardiolipin synthase catalyzes the synthesis of cardiolipin by transferring a phosphatidyl group from a second CDP-diacylglycerol to PG. It requires a divalent metal cation cofactor.

References:
PMID 15057822, PMID 22673903, PMID 15489334, PMID 15632090